483.52 (emmamglass/PATHGENN): Thiamine metabolism
Organism: Neisseria cinerea
8 reactions and 9 genes.
The model file names no subsystems; reactions are grouped by the subsystem or pathway that their identifiers have in BiGG, VMH, KEGG or MetaCyc, so a group may be only a fragment of its pathway.
The model names genes by KEGG entries, such as ncz:NCTC10294_01391. These are probably homologs, not this organism's own genes.

- Glycine => Iminoglycine + 2 H+ in the cytosol. glycine oxidase (EC 1.4.3.19), encoded by ncz:NCTC10294_01391.
- Pyruvate + H+ + Glyceraldehyde3-phosphate => CO2 + 1-deoxy-D-xylulose5-phosphate in the cytosol. 1-Deoxy-D-Xylulose-5-Phosphate Synthase (EC 2.2.1.7), encoded by ncz:NCTC10294_00009.
- Toxopyrimidine + ATP <=> ADP + H+ + 4-Amino-5-phosphomethyl-2-methylpyrimidine in the cytosol. Hydroxymethylpyrimidine Kinase (Phosphorylating) (EC 2.7.1.49), encoded by ncz:NCTC10294_01093.
- 4-Amino-5-phosphomethyl-2-methylpyrimidine + ATP <=> ADP + 4-Amino-2-methyl-5-diphosphomethylpyrimidine in the cytosol. Hydroxymethylpyrimidine Phosphokinase (EC 2.7.4.7), encoded by ncz:NCTC10294_01093.
- 4-Methyl-5--2-phosphoethyl-thiazole + 4-Amino-2-methyl-5-diphosphomethylpyrimidine + H+ <=> PPi + Thiamine phosphate in the cytosol. Tmp-Ppase (EC 2.5.1.3), encoded by ncz:NCTC10294_01393.
- Thiamine phosphate + H2O => Thiamin + Phosphate + H+ in the cytosol. Rxnqt-4191.D (EC 3.1.3.-, 3.1.3.100, 3.1.3.2), encoded by ncz:NCTC10294_01512 or psuu:Psuf_007680 or llm:llmg_1854 or arp:NIES39_C04870.
- TPP + H2O <=> Phosphate + H+ + Thiamine phosphate in the cytosol. Thiamin Diphosphate Phosphohydrolase (EC 3.6.1.15), encoded by ncz:NCTC10294_01512 or psuu:Psuf_007680 or arp:NIES39_C04870.
- ATP + Thiamine phosphate => ADP + TPP in the cytosol. ATP:thiamin-phosphate phosphotransferase (EC 2.7.4.16), encoded by ncz:NCTC10294_00096.

Genes: ncz:NCTC10294_01512, psuu:Psuf_007680, llm:llmg_1854, arp:NIES39_C04870, ncz:NCTC10294_01391, ncz:NCTC10294_00009, ncz:NCTC10294_01393, ncz:NCTC10294_01093, ncz:NCTC10294_00096